1549812.0 (lanl/friendlyNets): Purine metabolism
Organism: Massilia sp. BSC265
70 reactions and 48 genes.
The model file names no subsystems; reactions are grouped by the subsystem or pathway that their identifiers have in BiGG, VMH, KEGG or MetaCyc, so a group may be only a fragment of its pathway.

reaction | equation | compartment | EC | gene rule | PMID
XTP pyrophosphohydrolase | XTP + H2O → XMP + PPi + 2 H+ | cytosol | 3.6.1.-, 3.6.1.19, 3.6.1.66 | KFI07002.1 | -
Xanthosine-5'-phosphate:L-glutamine amido-ligase (AMP-forming) | H2O + ATP + L-Glutamine + XMP → PPi + AMP + L-Glutamate + 3 H+ + GMP | cytosol | 6.3.5.2 | KFI08304.1 or KFI08304.1 | -
Guanosine 5'-monophosphate phosphohydrolase | GMP + H2O → Guanosine + Phosphate | cytosol | 3.1.3.5 | KFI06748.1 or KFI08295.1 or KFI07195.1 | -
guanosine:phosphate alpha-D-ribosyltransferase | Phosphate + Guanosine ⇌ Guanine + Ribose 1-phosphate | cytosol | 2.4.2.1, 2.4.2.15 | KFI07210.1 | -
GMP:diphosphate 5-phospho-alpha-D-ribosyltransferase | PRPP + Guanine → PPi + H+ + GMP | cytosol | 2.4.2.22, 2.4.2.7, 2.4.2.8 | KFI06728.1 | -
ATP:GMP phosphotransferase | ATP + H+ + GMP ⇌ ADP + GDP | cytosol | 2.7.4.8 | KFI07007.1 | -
Deoxyguanosine:orthophosphate ribosyltransferase | Phosphate + Deoxyguanosine ⇌ Guanine + deoxyribose-1-phosphate | cytosol | 2.4.2.1, 2.4.2.4 | KFI07210.1 | -
Guanine aminohydrolase | H2O + H+ + Guanine → NH3 + XAN | cytosol | 3.5.4.3 | KFI07192.1 | -
hypoxanthine:NAD+ oxidoreductase | H2O + NAD + HYXN ⇌ XAN + NADH + H+ | cytosol | 1.17.1.4 | KFI07190.1 or KFI07190.1 or KFI06779.1 or KFI07524.1 or KFI07191.1 | -
xanthine:NAD+ oxidoreductase | H2O + NAD + XAN → Urate + NADH + H+ | cytosol | 1.1.1.204, 1.17.1.4 | (KFI07191.1 and KFI07190.1 and KFI07190.1) or KFI06779.1 or KFI07524.1 | -
XMP:pyrophosphate phosphoribosyltransferase | PRPP + XAN → PPi + H+ + XMP | cytosol | 2.4.2.22, 2.4.2.8 | KFI06728.1 | -
Xanthosine 5'-phosphate phosphohydrolase | H2O + XMP → Xanthosine + Phosphate | cytosol | 3.1.3.5 | KFI06748.1 or KFI08295.1 or KFI07195.1 | -
Xanthosine:orthophosphate ribosyltransferase | Phosphate + Xanthosine ⇌ XAN + Ribose 1-phosphate | cytosol | 2.4.2.-, 2.4.2.1 | KFI07210.1 | -
inosine:phosphate alpha-D-ribosyltransferase | Inosine + Phosphate ⇌ HYXN + Ribose 1-phosphate | cytosol | 2.4.2.1, 2.4.2.15 | KFI07210.1 | -
Deoxyinosine:orthophosphate ribosyltransferase | Deoxyinosine + Phosphate ⇌ HYXN + deoxyribose-1-phosphate | cytosol | 2.4.2.1, 2.4.2.4 | KFI07210.1 | -
Deoxyadenosine:orthophosphate ribosyltransferase | Deoxyadenosine + Phosphate ⇌ Adenine + deoxyribose-1-phosphate | cytosol | 2.4.2.1 | KFI07210.1 | -
AMP:diphosphate phospho-D-ribosyltransferase | PRPP + Adenine → PPi + AMP + H+ | cytosol | 2.4.2.7, 2.4.2.8 | KFI07284.1 | -
Adenosine:phosphate alpha-D-ribosyltransferase | Phosphate + Adenosine ⇌ Adenine + Ribose 1-phosphate | cytosol | 2.4.2.1 | KFI07210.1 | -
IMP:NAD+ oxidoreductase | H2O + NAD + IMP ⇌ NADH + H+ + XMP | cytosol | 1.1.1.205 | KFI08303.1 | -
guanosine-3',5'-bis(diphosphate) 3'-diphosphohydrolase | Guanosine 3',5'-bis(diphosphate) + H2O → PPi + GDP | cytosol | 3.1.7.2 | KFI07009.1 | -
ATP:AMP phosphotransferase | ATP + AMP + H+ ⇌ 2 ADP | cytosol | 2.7.4.3 | KFI05566.1 | -
2'-Deoxyguanosine 5'-monophosphate phosphohydrolase | dGMP + H2O → Deoxyguanosine + Phosphate | cytosol | 3.1.3.5 | KFI06748.1 or KFI07195.1 or KFI08295.1 | -
ATP:GDP phosphotransferase | ATP + GDP ⇌ ADP + GTP | cytosol | 2.7.4.6 | KFI06742.1 | -
Adenosine 5'-monophosphate phosphohydrolase | H2O + AMP → Adenosine + Phosphate | cytosol | 3.1.3.5 | KFI07195.1 or KFI06748.1 | -
ATP:adenosine 5'-phosphotransferase | ATP + Adenosine → ADP + AMP + H+ | cytosol | 2.7.1.20, 2.7.1.74 | KFI06298.1 | -
Adenosine aminohydrolase | H2O + H+ + Adenosine → NH3 + Inosine | cytosol | 3.5.4.4 | KFI07193.1 | -
P1,P4-bis(5'-adenosyl)-tetraphosphate nucleotidebisphosphohydrolase | AppppA + H2O → 2 ADP | cytosol | 3.6.1.41 | KFI06267.1 | -
ATP:(d)GMP phosphotransferase | ATP + H+ + dGMP ⇌ ADP + dGDP | cytosol | 2.7.4.12, 2.7.4.8 | KFI07007.1 | -
dGTP:pyruvate 2-O-phosphotransferase | dGTP + Pyruvate ⇌ dGDP + Phosphoenolpyruvate + H+ | cytosol | 2.7.1.40 | KFI06020.1 | -
dATP:pyruvate 2-O-phosphotransferase | Pyruvate + dATP ⇌ Phosphoenolpyruvate + H+ + dADP | cytosol | 2.7.1.40 | KFI06020.1 | -
ATP:dAMP phosphotransferase | dAMP + ATP + H+ ⇌ ADP + dADP | cytosol | 2.7.4.11, 2.7.4.3 | KFI05566.1 | -
ATP:dADP phosphotransferase | ATP + dADP ⇌ ADP + dATP | cytosol | 2.7.4.6 | KFI06742.1 | -
ATP:dGDP phosphotransferase | ATP + dGDP ⇌ ADP + dGTP | cytosol | 2.7.4.6 | KFI06742.1 | -
ATP:IDP phosphotransferase | ATP + IDP ⇌ ADP + ITP | cytosol | 2.7.4.6 | KFI06742.1 | -
Inosine 5'-triphosphate pyrophosphohydrolase | ITP + H2O → IMP + PPi + 2 H+ | cytosol | 3.6.1.-, 3.6.1.19, 3.6.1.8 | KFI07002.1 | -
IMP:L-aspartate ligase (GDP-forming) | GTP + L-Aspartate + IMP → Phosphate + GDP + 2 H+ + Adenylosuccinate | cytosol | 6.3.4.4 | KFI06729.1 | -
N6-(1,2-dicarboxyethyl)AMP AMP-lyase (fumarate-forming) | Adenylosuccinate ⇌ AMP + Fumarate | cytosol | 4.3.2.2 | KFI06143.1 or KFI06143.1 | -
1-(5'-Phosphoribosyl)-5-amino-4-(N-succinocarboxamide)-imidazole AMP-lyase | SAICAR ⇌ H+ + Fumarate + AICAR | cytosol | 4.3.2.2 | KFI06143.1 | -
1-(5'-Phosphoribosyl)-5-amino-4-imidazolecarboxamide:pyrophosphate phosphoribosyltransferase | AICAR + PPi + H+ ⇌ PRPP + 5-Amino-4-imidazolecarboxyamide | cytosol | 2.4.2.7 | KFI07284.1 | -
5-phosphoribosylamine:diphosphate phospho-alpha-D-ribosyltransferase (glutamate-amidating) | H2O + L-Glutamine + PRPP → 5-Phosphoribosylamine + PPi + L-Glutamate + H+ | cytosol | 2.4.2.14 | KFI06849.1 | -
5-Phospho-D-ribosylamine:glycine ligase (ADP-forming) | ATP + Glycine + 5-Phosphoribosylamine → ADP + Phosphate + H+ + GAR | cytosol | 6.3.4.13 | KFI08557.1 | -
10-Formyltetrahydrofolate:5'-phosphoribosylglycinamide formyltransferase | 10-Formyltetrahydrofolate + GAR ⇌ H+ + Tetrahydrofolate + N-Formyl-GAR | cytosol | 2.1.2.2 | KFI08853.1 | -
10-Formyltetrahydrofolate:5'-phosphoribosyl-5-amino-4-imidazolecarboxamide formyltransferase | 10-Formyltetrahydrofolate + AICAR ⇌ Tetrahydrofolate + FAICAR | cytosol | 2.1.2.3 | KFI07367.1 | -
IMP 1,2-hydrolase (decyclizing) | H2O + IMP ⇌ FAICAR | cytosol | 2.1.2.3, 3.5.4.10 | KFI07367.1 | -
5'-Phosphoribosylformylglycinamide:L-glutamine amido-ligase (ADP-forming) | H2O + ATP + L-Glutamine + N-Formyl-GAR → ADP + Phosphate + L-Glutamate + H+ + 5'-Phosphoribosylformylglycinamidine | cytosol | 6.3.5.3 | KFI07691.1 and KFI07691.1 | -
2-(Formamido)-N1-(5-phosphoribosyl)acetamidine cyclo-ligase (ADP-forming) | 5'-Phosphoribosylformylglycinamidine + ATP → AIR + ADP + Phosphate + H+ | cytosol | 6.3.3.1 | KFI06041.1 | -
5-amino-1-(5-phospho-D-ribosyl)imidazole:carbon-dioxide ligase (ADP-forming) | ATP + H2CO3 + AIR → ADP + Phosphate + H+ + 5-phosphoribosyl-5-carboxyaminoimidazole | cytosol | 6.3.4.18 | KFI06016.1 | -
5-carboxyamino-1-(5-phospho-D-ribosyl)imidazole carboxymutase | 5-phosphoribosyl-5-carboxyaminoimidazole ⇌ 5'-Phosphoribosyl-4-carboxy-5-aminoimidazole | cytosol | 5.4.99.18 | KFI06017.1 | -
1-(5-Phosphoribosyl)-5-amino-4-carboxyimidazole:L-aspartate ligase (ADP-forming) | 5'-Phosphoribosyl-4-carboxy-5-aminoimidazole + ATP + L-Aspartate → SAICAR + ADP + Phosphate + H+ | cytosol | 6.3.2.6 | KFI06018.1 | -
Inosine 5'-monophosphate phosphohydrolase | H2O + IMP → Phosphate + Inosine | cytosol | 3.1.3.5, 3.1.3.99 | KFI08295.1 or KFI06748.1 or KFI07195.1 | -
ADPribose ribophosphohydrolase | ADPribose + H2O → AMP + 2 H+ + ribose-5-phosphate | cytosol | 3.6.1.-, 3.6.1.13, 3.6.1.21 | KFI06638.1 | -
2'-Deoxyadenosine 5'-diphosphate:oxidized-thioredoxin 2'-oxidoreductase | ADP + trdrd → H2O + dADP + trdox | cytosol | 1.17.4.1 | KFI05875.1 or KFI05874.1 | -
ATP:sulfate adenylyltransferase | ATP + Sulfate → PPi + APS | cytosol | 2.7.7.4 | KFI08677.1 or KFI08678.1 | -
GTP:pyruvate 2-O-phosphotransferase | Pyruvate + GTP → GDP + Phosphoenolpyruvate + H+ | cytosol | 2.7.1.40 | KFI06020.1 | -
ATP:GTP 3'-diphosphotransferase | ATP + GTP → Guanosine 5'-triphosphate,3'-diphosphate + AMP + 2 H+ | cytosol | 2.7.6.5 | KFI07009.1 or KFI08205.1 | -
ATP diphosphate-lyase (cyclizing; 3',5'-cyclic-AMP-forming) | ATP → cAMP + PPi + H+ | cytosol | 4.6.1.1 | KFI05635.1 or KFI06833.1 | -
2',3'-Cyclic AMP 3'-nucleotidohydrolase | 2',3'-Cyclic AMP + H2O → 3'-AMP + H+ | cytosol | 3.1.4.16 | KFI07788.1 | -
2',3'-Cyclic GMP 3'-nucleotidohydrolase | 2',3'-Cyclic GMP + H2O → Gp + H+ | cytosol | 3.1.4.16 | KFI07788.1 | -
GTP phosphohydrolase (vesicle-releasing) | H2O + GTP → Phosphate + GDP + H+ | cytosol | 3.6.1.15, 3.6.1.5, 3.6.5.1 | KFI05908.1 or KFI08652.1 | -
2'-Deoxyadenosine 5'-monophosphate phosphohydrolase | H2O + dAMP → Phosphate + Deoxyadenosine | cytosol | 3.1.3.5 | KFI07195.1 or KFI06748.1 or KFI08295.1 | -
Deoxyadenosine aminohydrolase | H2O + H+ + Deoxyadenosine → NH3 + Deoxyinosine | cytosol | 3.5.4.4 | KFI07193.1 | -
2'-Deoxyguanosine 5'-diphosphate:oxidized-thioredoxin 2'-oxidoreductase | GDP + trdrd → H2O + dGDP + trdox | cytosol | 1.17.4.1 | KFI05875.1 or KFI05961.1 or KFI05874.1 | -
ATP diphosphohydrolase (diphosphate-forming) | H2O + ATP → PPi + AMP + 2 H+ | cytosol | 3.6.1.8 | KFI07488.1 | -
5-Hydroxyisourate amidohydrolase | 5-Hydroxyisourate + H2O → 5-Hydroxy-2-oxo-4-ureido-2,5-dihydro-1H-imidazole-5-carboxylate + H+ | cytosol | 3.5.2.17 | KFI07188.1 | -
5-hydroxy-2-oxo-4-ureido-2,5-dihydro-1H-imidazole-5-carboxylate carboxy-lyase [(S)-allantoin-forming] | H+ + 5-Hydroxy-2-oxo-4-ureido-2,5-dihydro-1H-imidazole-5-carboxylate → (S)-(+)-allantoin + CO2 | cytosol | 4.1.1.97 | KFI07228.1 | -
rxn04457 | 5-Hydroxy-2-oxo-4-ureido-2,5-dihydro-1H-imidazole-5-carboxylate → (R)-Allantoin + CO2 | cytosol | - | - | -
allantoate amidinohydrolase (decarboxylating) | Allantoate + H2O + 2 H+ → CO2 + NH3 + Ureidoglycine | cytosol | 3.5.3.9 | KFI07228.1 | -
Ureidoglycine aminohydrolase | Ureidoglycine + H2O ⇌ Ureidoglycolate + NH3 | cytosol | 3.5.3.-, 3.5.3.26 | KFI07228.1 | -
ATP:dIDP phosphotransferase | dIDP + ATP ⇌ ADP + dITP | cytosol | 2.7.4.6 | KFI06742.1 | -
2'-Deoxyinosine-5'-triphosphate pyrophosphohydrolase | dITP + H2O → dIMP + PPi + 2 H+ | cytosol | 3.6.1.-, 3.6.1.19 | KFI07002.1 | -